Pyruvate metabolism in Lactobacillus jensenii
Subsystem of Lactobacillus jensenii MD IIE-70(2) (Tjmoutinho/Lactobacillus), a genome-scale metabolic model of Lactobacillus jensenii. It holds 8 reactions and 10 genes.
The model file names no subsystems; reactions are grouped by the subsystem or pathway that their identifiers have in BiGG, VMH, KEGG or MetaCyc, so a group may be only a fragment of its pathway.

1. (R)-Lactate:ferricytochrome-c 2-oxidoreductase, EC 1.1.2.4
   2 Cytochrome c3+ + D-Lactate <-> Pyruvate + 2 H+ + 2 Cytochrome c2+  (cytosol)
   Genes: 1381119_._3_._peg_._1413 or 1381119_._3_._peg_._329

2. Pyruvate:oxygen 2-oxidoreductase (phosphorylating), EC 1.2.3.3
   O2 + Phosphate + Pyruvate + H+ -> CO2 + H2O2 + Acetylphosphate  (cytosol)
   Genes: 1381119_._3_._peg_._1360

3. diphosphate:acetate phosphotransferase, EC 2.7.2.12
   PPi + Acetate <-> Phosphate + Acetylphosphate  (cytosol)
   Genes: 1381119_._3_._peg_._1980

4. ATP:pyruvate,water phosphotransferase, EC 2.7.9.2
   H2O + ATP + Pyruvate -> Phosphate + AMP + Phosphoenolpyruvate + 3 H+  (cytosol)
   Genes: 1381119_._3_._peg_._521

5. (R)-Lactate:NAD+ oxidoreductase, EC 1.1.1.28
   NAD + D-Lactate <-> NADH + Pyruvate + H+  (cytosol)
   Genes: (1381119_._3_._peg_._1413 or 1381119_._3_._peg_._329) or (1381119_._3_._peg_._1413 or 1381119_._3_._peg_._329)

6. (S)-Lactate:ferricytochrome-c 2-oxidoreductase, EC 1.1.2.3
   2 Cytochrome c3+ + L-Lactate <-> Pyruvate + 2 H+ + 2 Cytochrome c2+  (cytosol)
   Genes: 1381119_._3_._peg_._78 or 1381119_._3_._peg_._79

7. oxaloacetate carboxy-lyase (pyruvate-forming), EC 1.1.1.38, 1.1.1.40, 4.1.1.112
   Oxaloacetate + H+ -> CO2 + Pyruvate  (cytosol)
   Genes: 1381119_._3_._peg_._19 or 1381119_._3_._peg_._20

8. (S)-malate:NAD+ oxidoreductase (decarboxylating), EC 1.1.1.38, 1.1.1.39
   NAD + L-Malate -> NADH + CO2 + Pyruvate  (cytosol)
   Genes: 1381119_._3_._peg_._1322

Genes: 1381119_._3_._peg_._1360, 1381119_._3_._peg_._1413, 1381119_._3_._peg_._329, 1381119_._3_._peg_._521, 1381119_._3_._peg_._19, 1381119_._3_._peg_._20, 1381119_._3_._peg_._78, 1381119_._3_._peg_._79, 1381119_._3_._peg_._1322, 1381119_._3_._peg_._1980